Pathway: Sulfur cycle - Shewanella baltica OS678
KEGG pathway sbt01320
Organism: Shewanella baltica OS678 (Prokaryotes > Bacteria > other Gammaproteobacteria > Shewanella)
Projected from a reference pathway through KEGG orthologs, so not all of it need apply to this organism.
Class: Pathway map

Sulfur is one of the six most common chemical elements CHNOPS that constitute living organisms. This map shows a biogeochemical cycle of sulfur compounds and how different microorganisms are responsible for chemical transformations under different environments including atmospheric, hydrospheric and lithospheric environments. Details of chemical reactions and responsible enzymes are shown in map00920 for Sulfur metabolism. Here chemical transformations are represented by KEGG modules, including sulfur reduction from elemental sulfur to hydrogen sulfide by sulfur-reducing bacteria and archaea, sulfide oxidation from hydrogen sulfide to elemental sulfur by sulfur-oxidizing phototrophs, sulfur oxidataion from thiosulfate to sulfate by sulfur-oxidizing chemotrophs, dissimilatory sulfate reduction by sulfate-reducing bacteria and archaea, and assimilatory sulfate reduction by both prokaryotes and eukaryotes excluding animals.

## Assimilatory sulfate reduction, sulfate => H2S (module M00176, complete in this genome)
1) Sulfate => Adenylyl sulfate. ATP + Sulfate <=> Diphosphate + Adenylyl sulfate (R00529, EC 2.7.7.4). Catalysed by sulfate adenylyltransferase subunit 1: Sbal678_0990; sulfate adenylyltransferase subunit 2: Sbal678_0989.
2) Adenylyl sulfate => 3'-Phosphoadenylyl sulfate. ATP + Adenylyl sulfate <=> ADP + 3'-Phosphoadenylyl sulfate (R00509, EC 2.7.1.25). Catalysed by adenylylsulfate kinase: Sbal678_0992.
3) 3'-Phosphoadenylyl sulfate => Sulfite. Thioredoxin + 3'-Phosphoadenylyl sulfate <=> Thioredoxin disulfide + Sulfite + Adenosine 3',5'-bisphosphate (R02021, EC 1.8.4.8). Catalysed by phosphoadenosine phosphosulfate reductase: Sbal678_0981.
4) Sulfite => Hydrogen sulfide. Hydrogen sulfide + 3 NADP+ + 3 H2O <=> Sulfite + 3 NADPH + 3 H+ (R00858, EC 1.8.1.2). Catalysed by sulfite reductase (NADPH) flavoprotein alpha-component: Sbal678_0979; sulfite reductase (NADPH) hemoprotein beta-component: Sbal678_0980.

## Further reactions
- Thiosulfate => Tetrathionate. 2 Thiosulfate + 2 Ferricytochrome c <=> Tetrathionate + 2 Ferrocytochrome c (R00029, EC 1.8.2.2). Catalysed by thiosulfate dehydrogenase: Sbal678_0577.
- Hydrogen sulfide => L-Cysteine. O-Acetyl-L-serine + Hydrogen sulfide <=> L-Cysteine + Acetate (R00897, EC 2.5.1.47). Catalysed by cysteine synthase: Sbal678_2166, Sbal678_2769.
- Links Tetrathionate and Thiosulfate. Tetrathionate + 2 e- <=> 2 Thiosulfate (R10150). Catalysed by tetrathionate reductase subunit A: Sbal678_3892; tetrathionate reductase subunit B: Sbal678_3890; tetrathionate reductase subunit C: Sbal678_3891.

## Modules complete in this genome
- Cysteine biosynthesis, serine => cysteine (M00021)
- Assimilatory sulfate reduction, sulfate => H2S (M00176)
